The Consensus Genome-Scale Metabolic Model of Yeast (hongzhonglu/digital_cell_course): Ubiquinone and other terpenoid-quinone biosynthesis
Organism: Saccharomyces cerevisiae S288C
5 reactions and 3 genes.

1. 3-hexaprenyl-4,5-dihydroxybenzoate hydroxylase (r_0043)
   3-hexaprenyl-4-hydroxybenzoic acid + 0.5 oxygen -> 3-hexaprenyl-4,5-dihydroxybenzoic acid  (cytoplasm)
   Genes: YAH1 [YPL252C] or ARH1 [YDR376W]
   Evidence: PMID 15792955

2. 4-hydroxybenzoate formation (r_0070)
   4-hydroxybenzoyl-CoA + H2O -> 4-hydroxybenzoate + CoA + H+  (mitochondrion)
   Evidence: PMID 11583838

3. hydroxybenzoate octaprenyltransferase (r_0555), EC 2.5.1.39
   4-hydroxybenzoate + hexaprenyl diphosphate -> 3-hexaprenyl-4-hydroxybenzoic acid + diphosphate  (mitochondrion)
   Genes: COQ2 [YNR041C]

4. geranylgeranyltranstransferase (r_0461)
   geranylgeranyl diphosphate + isopentenyl diphosphate -> diphosphate + pentaprenyl diphosphate  (cytoplasm)
   Evidence: PMID 15792955

5. chorismate pyruvate lyase (r_1685)
   chorismate -> 4-hydroxybenzoate + pyruvate  (cytoplasm)